# Biosynthesis of amino acids - Amycolatopsis sp. TNS106
KEGG pathway amys01230
Organism: Amycolatopsis sp. TNS106 (Prokaryotes > Bacteria > Actinomycetota > Amycolatopsis)
Projected from a reference pathway through KEGG orthologs, so not all of it need apply to this organism.
Only part of this genome's gene assignments is listed here.
Class: Pathway map

This map presents a modular architecture of the biosynthesis pathways of twenty amino acids, which may be viewed as consisting of the core part and its extensions. The core part is the KEGG module for conversion of three-carbon compounds from glyceraldehyde-3P to pyruvate, together with the pathways around serine and glycine. This KEGG module is the most conserved one in the KEGG MODULE database and is found in almost all the completely sequenced genomes. The extensions are the pathways containing the reaction modules RM001, RM033, RM032, and RM002 for biosynthesis of branched-chain amino acids (left) and basic amino acids (bottom), and the pathways for biosynthesis of histidine and aromatic amino acids (top right). It is interesting to note that the so-called essential amino acids that cannot be synthesized in human and other organisms generally appear in these extensions. Furthermore, the bottom extension of basic amino acids appears to be most divergent containing multiple pathways for lysine biosynthesis and multiple gene sets for arginine biosynthesis.

## Glycolysis, core module involving three-carbon compounds (module M00002, complete in this genome)
1. Glycerone phosphate <=> D-Glyceraldehyde 3-phosphate. D-Glyceraldehyde 3-phosphate <=> Glycerone phosphate (R01015, EC 5.3.1.1). Catalysed by triosephosphate isomerase (TIM): CVV72_15180.
2. D-Glyceraldehyde 3-phosphate <=> 3-Phospho-D-glyceroyl phosphate. D-Glyceraldehyde 3-phosphate + Orthophosphate + NAD+ <=> 3-Phospho-D-glyceroyl phosphate + NADH + H+ (R01061, EC 1.2.1.12). Catalysed by glyceraldehyde 3-phosphate dehydrogenase (phosphorylating): gap (CVV72_05025), gap (CVV72_15190).
3. 3-Phospho-D-glyceroyl phosphate <=> 3-Phospho-D-glycerate. ATP + 3-Phospho-D-glycerate <=> ADP + 3-Phospho-D-glyceroyl phosphate (R01512, EC 2.7.2.3). Catalysed by phosphoglycerate kinase: pgk (CVV72_15185).
4. 3-Phospho-D-glycerate <=> 2-Phospho-D-glycerate. Reaction R01518.
5. 2-Phospho-D-glycerate <=> Phosphoenolpyruvate. Reaction R00658.
6. Phosphoenolpyruvate => Pyruvate. ATP + Pyruvate <=> ADP + Phosphoenolpyruvate (R00200, EC 2.7.1.40). Catalysed by pyruvate kinase: pyk (CVV72_16950).

## Pentose phosphate pathway, non-oxidative phase, fructose-6P => ribose-5P (module M00007, complete in this genome)
1. D-Fructose 6-phosphate + D-Glyceraldehyde 3-phosphate <=> D-Erythrose 4-phosphate + D-Xylulose 5-phosphate (R01067, EC 2.2.1.1). Catalysed by transketolase: CVV72_00320.
2. D-Erythrose 4-phosphate + D-Fructose 6-phosphate <=> Sedoheptulose 7-phosphate + D-Glyceraldehyde 3-phosphate. Sedoheptulose 7-phosphate + D-Glyceraldehyde 3-phosphate <=> D-Erythrose 4-phosphate + D-Fructose 6-phosphate (R08575, EC 2.2.1.2). Catalysed by transaldolase: tal (CVV72_15140).
3. Sedoheptulose 7-phosphate + D-Glyceraldehyde 3-phosphate <=> D-Ribose 5-phosphate + D-Xylulose 5-phosphate (R01641, EC 2.2.1.1). Catalysed by transketolase: CVV72_00320.
4. D-Xylulose 5-phosphate <=> D-Ribulose 5-phosphate. D-Ribulose 5-phosphate <=> D-Xylulose 5-phosphate (R01529, EC 5.1.3.1). Catalysed by ribulose-phosphate 3-epimerase: rpe (CVV72_15315).
5. D-Ribulose 5-phosphate <=> D-Ribose 5-phosphate. Reaction R01056.

## Serine biosynthesis, glycerate-3P => serine (module M00020, partly present)
1. 3-Phospho-D-glycerate <=> 3-Phosphonooxypyruvate. Reaction R01513.
2. 3-Phosphonooxypyruvate <=> O-Phospho-L-serine. O-Phospho-L-serine + 2-Oxoglutarate <=> 3-Phosphonooxypyruvate + L-Glutamate (R04173, EC 2.6.1.52). Catalysed by phosphoserine aminotransferase: CVV72_33460.
3. O-Phospho-L-serine => L-Serine. O-Phospho-L-serine + H2O <=> L-Serine + Orthophosphate (R00582, EC 3.1.3.3). Catalysed by phosphoserine phosphatase: serB (CVV72_36855).

## Arginine biosynthesis, ornithine => arginine (module M00844, partly present)
1. Carbamoyl phosphate + L-Ornithine => L-Citrulline. Carbamoyl phosphate + L-Ornithine <=> Orthophosphate + L-Citrulline (R01398, EC 2.1.3.3). Catalysed by ornithine carbamoyltransferase: CVV72_01345, argF (CVV72_05305).
2. L-Citrulline + L-Aspartate => N-(L-Arginino)succinate. Reaction R01954.
3. N-(L-Arginino)succinate => L-Arginine + Fumarate. N-(L-Arginino)succinate <=> Fumarate + L-Arginine (R01086, EC 4.3.2.1). Catalysed by argininosuccinate lyase: argH (CVV72_03155).

## Further reactions
- 4-Phospho-L-aspartate => L-Aspartate 4-semialdehyde. L-Aspartate 4-semialdehyde + Orthophosphate + NADP+ <=> 4-Phospho-L-aspartate + NADPH + H+ (R02291, EC 1.2.1.11). Catalysed by aspartate-semialdehyde dehydrogenase: CVV72_31330.
- 2,3,4,5-Tetrahydrodipicolinate => N-Succinyl-2-L-amino-6-oxoheptanedioate. Succinyl-CoA + 2,3,4,5-Tetrahydrodipicolinate + H2O <=> CoA + N-Succinyl-2-L-amino-6-oxoheptanedioate (R04365, EC 2.3.1.117). Catalysed by 2,3,4,5-tetrahydropyridine-2,6-dicarboxylate N-succinyltransferase: dapD (CVV72_23835).
- L-Glutamate => N-Acetyl-L-glutamate. Acetyl-CoA + L-Glutamate <=> CoA + N-Acetyl-L-glutamate (R00259, EC 2.3.1.1). Catalysed by N-acetylglutamate synthase: CVV72_23870.
- N-Acetyl-L-glutamate => N-Acetyl-L-glutamate 5-phosphate. ATP + N-Acetyl-L-glutamate <=> ADP + N-Acetyl-L-glutamate 5-phosphate (R02649, EC 2.7.2.8). Catalysed by acetylglutamate kinase: argB (CVV72_03130).
- Phosphoenolpyruvate + D-Erythrose 4-phosphate => 2-Dehydro-3-deoxy-D-arabino-heptonate 7-phosphate. Phosphoenolpyruvate + D-Erythrose 4-phosphate + H2O <=> 2-Dehydro-3-deoxy-D-arabino-heptonate 7-phosphate + Orthophosphate (R01826, EC 2.5.1.54). Catalysed by 3-deoxy-7-phosphoheptulonate synthase: CVV72_04760; 3-deoxy-7-phosphoheptulonate synthase: aroF (CVV72_34340).
- 3-Dehydroquinate => 3-Dehydroshikimate. 3-Dehydroquinate <=> 3-Dehydroshikimate + H2O (R03084, EC 4.2.1.10). Catalysed by 3-dehydroquinate dehydratase II: aroQ (CVV72_15460).
- Shikimate 3-phosphate => 5-O-(1-Carboxyvinyl)-3-phosphoshikimate. Phosphoenolpyruvate + Shikimate 3-phosphate <=> Orthophosphate + 5-O-(1-Carboxyvinyl)-3-phosphoshikimate (R03460, EC 2.5.1.19). Catalysed by 3-phosphoshikimate 1-carboxyvinyltransferase: aroA (CVV72_03255), aroA (CVV72_36620).
- L-Threonine => 2-Oxobutanoate. L-Threonine <=> 2-Oxobutanoate + Ammonia (R00996, EC 4.3.1.19). Catalysed by threonine dehydratase: CVV72_32855.
- Chorismate => Anthranilate. Chorismate + Ammonia <=> Anthranilate + Pyruvate + H2O (R00985, EC 4.1.3.27). Catalysed by anthranilate synthase component I: CVV72_00450.
- Chorismate => Anthranilate. Chorismate + L-Glutamine <=> Anthranilate + Pyruvate + L-Glutamate (R00986, EC 4.1.3.27). Catalysed by anthranilate synthase component I: CVV72_00450.
- O-Phospho-L-homoserine => L-Threonine. O-Phospho-L-homoserine + H2O <=> L-Threonine + Orthophosphate (R01466, EC 4.2.3.1). Catalysed by threonine synthase: CVV72_36490.
- D-Fructose 1,6-bisphosphate <=> D-Glyceraldehyde 3-phosphate. D-Fructose 1,6-bisphosphate <=> Glycerone phosphate + D-Glyceraldehyde 3-phosphate (R01068, EC 4.1.2.13). Catalysed by fructose-bisphosphate aldolase, class II: CVV72_02485.
- (R)-2-Methylmalate => 2-Methylmaleate. (R)-2-Methylmalate <=> 2-Methylmaleate + H2O (R03896, EC 4.2.1.35). Catalysed by 3-isopropylmalate/(R)-2-methylmalate dehydratase large subunit: leuC (CVV72_38565); 3-isopropylmalate/(R)-2-methylmalate dehydratase small subunit: leuD (CVV72_38570).
- 2-Methylmaleate => D-erythro-3-Methylmalate. 2-Methylmaleate + H2O <=> D-erythro-3-Methylmalate (R03898, EC 4.2.1.35). Catalysed by 3-isopropylmalate/(R)-2-methylmalate dehydratase large subunit: leuC; 3-isopropylmalate/(R)-2-methylmalate dehydratase small subunit: leuD.
- Phenylpyruvate => L-Phenylalanine. L-Phenylalanine + 2-Oxoglutarate <=> Phenylpyruvate + L-Glutamate (R00694, EC 2.6.1.1). Catalysed by aspartate aminotransferase: CVV72_25745.
- 3-(4-Hydroxyphenyl)pyruvate => L-Tyrosine. L-Tyrosine + 2-Oxoglutarate <=> 3-(4-Hydroxyphenyl)pyruvate + L-Glutamate (R00734, EC 2.6.1.1). Catalysed by aspartate aminotransferase: CVV72_25745.
- Citrate <=> Isocitrate (R01324, EC 4.2.1.3). Catalysed by aconitate hydratase A / 2-methylisocitrate dehydratase: acnA (CVV72_09645).
- O-Acetyl-L-serine + Hydrogen sulfide => L-Cysteine. O-Acetyl-L-serine + Hydrogen sulfide <=> L-Cysteine + Acetate (R00897, EC 2.5.1.47). Catalysed by cysteine synthase: CVV72_26330.
- 5-Phospho-alpha-D-ribose 1-diphosphate => 1-(5-Phospho-D-ribosyl)-ATP. 1-(5-Phospho-D-ribosyl)-ATP + Diphosphate <=> ATP + 5-Phospho-alpha-D-ribose 1-diphosphate (R01071, EC 2.4.2.17). Catalysed by ATP phosphoribosyltransferase: CVV72_09455.
- L-Histidinol phosphate => L-Histidinol. L-Histidinol phosphate + H2O <=> L-Histidinol + Orthophosphate (R03013, EC 3.1.3.15). Catalysed by histidinol-phosphatase: hisN (CVV72_24090).
- alpha-Isopropylmalate => (2R,3S)-3-Isopropylmalate. (2R,3S)-3-Isopropylmalate <=> alpha-Isopropylmalate (R10170, EC 4.2.1.33). Catalysed by 3-isopropylmalate/(R)-2-methylmalate dehydratase large subunit: leuC; 3-isopropylmalate/(R)-2-methylmalate dehydratase small subunit: leuD.
- L-Aspartate <=> Oxaloacetate. L-Aspartate + 2-Oxoglutarate <=> Oxaloacetate + L-Glutamate (R00355, EC 2.6.1.1). Catalysed by aspartate aminotransferase: CVV72_25745.
- L-Glutamine => L-Glutamate. 2 L-Glutamate + NADP+ <=> L-Glutamine + 2-Oxoglutarate + NADPH + H+ (R00114, EC 1.4.1.13). Catalysed by glutamate synthase (NADPH) small chain: gltD (CVV72_00510), gltD (CVV72_20655).
- L-Serine => Pyruvate. L-Serine <=> Pyruvate + Ammonia (R00220, EC 4.3.1.19). Catalysed by threonine dehydratase: CVV72_32855.
- O-Phospho-L-serine => L-Cysteine. O-Phospho-L-serine + Hydrogen sulfide <=> L-Cysteine + Orthophosphate (R07274, EC 2.5.1.47). Catalysed by cysteine synthase: CVV72_26330.
- L-Histidinol => L-Histidine. L-Histidinol + 2 NAD+ + H2O <=> L-Histidine + 2 NADH + 2 H+ (R01158, EC 1.1.1.23). Catalysed by histidinol dehydrogenase: hisD (CVV72_00265).

## Modules complete in this genome
- Histidine biosynthesis, PRPP => histidine (M00026)
- Ornithine biosynthesis, glutamate => ornithine (M00028)
- Ectoine biosynthesis, aspartate => ectoine (M00033)
- Citrate cycle, first carbon oxidation, oxaloacetate => 2-oxoglutarate (M00010)
- Glycolysis, core module involving three-carbon compounds (M00002)
- Pentose phosphate pathway, non-oxidative phase, fructose-6P => ribose-5P (M00007)
- Lysine biosynthesis, succinyl-DAP pathway, aspartate => lysine (M00016)
- Isoleucine biosynthesis, threonine => 2-oxobutanoate => isoleucine (M00570)
- Leucine biosynthesis, 2-oxoisovalerate => 2-oxoisocaproate (M00432)
